MetaCyc:mevalonate pathway I (eukaryotes and bacteria) in an organism or community that the file does not name
Subsystem of Model Exported from COBRA Toolbox (emilpaulitz/PCM), a genome-scale metabolic model of an organism or community that the file does not name. It holds 4 reactions and 2 genes.

- [PR0101] Isopentenyl_diphosphate + 0.000255203 prot_G00772 → Dimethylallyl_diphosphate in the chloroplast. isopentenyl-diphosphate Delta3-Delta2-isomerase (EC 5.3.3.2), encoded by ATIshikawa_3G11830. Rhea 23284, 23285; KEGG R01123; MetaNetX MNXR100796.
- Dimethylallyl_diphosphate + 0.000255203 prot_G00772 → [PR0101] Isopentenyl_diphosphate in the chloroplast. isopentenyl-diphosphate Delta3-Delta2-isomerase (reversible) (EC 5.3.3.2), encoded by ATIshikawa_3G11830. Rhea 23284, 23285; KEGG R01123; MetaNetX MNXR100796.
- [PR0101] Isopentenyl_diphosphate + 0.000257832 prot_G01532 → Dimethylallyl_diphosphate in the chloroplast. isopentenyl-diphosphate Delta3-Delta2-isomerase (EC 5.3.3.2), encoded by ATIshikawa_5G24070. Rhea 23284, 23285; KEGG R01123; MetaNetX MNXR100796.
- Dimethylallyl_diphosphate + 0.000257832 prot_G01532 → [PR0101] Isopentenyl_diphosphate in the chloroplast. isopentenyl-diphosphate Delta3-Delta2-isomerase (reversible) (EC 5.3.3.2), encoded by ATIshikawa_5G24070. Rhea 23284, 23285; KEGG R01123; MetaNetX MNXR100796.

Genes: ATIshikawa_3G11830, ATIshikawa_5G24070